Geraniol degradation in Escherichia coli KTE215
Subsystem of AGORA2 Escherichia coli KTE215, a genome-scale metabolic model of Escherichia coli KTE215, version 2.01. It holds 4 reactions and 9 genes.

1. geranyl-diphosphate diphosphate-lyase [(3R)-linalool-forming]
   Geranyl diphosphate + H2O ⇌ (3R)-Linalool + Diphosphate  (cytosol)
   Genes: A175_RS17905 or WP_001295939.1

2. geranial:NAD+ oxidoreductase
   H2O + NAD+ + trans-Citral ⇌ Geranic acid + 2 H+ + NADH  (cytosol)
   Genes: A175_RS04715 or WP_000799949.1 or WP_001289178.1

3. 3-hydroxy-5-methylhex-4-enoyl-CoA:NAD+ oxidoreductase
   3-Hydroxy-5-methylhex-4-enoyl-CoA + NAD+ ⇌ 5-Methyl-3-oxo-4-hexenoyl-CoA + H+ + NADH  (cytosol)
   Genes: A175_RS10560 or A175_RS02585

4. 3-hydroxy-3-(4-methylpent-3-en-1-yl)glutaryl-CoA acetate-lyase
   3-Hydroxy-3-(4-methylpent-3-en-1-yl)glutaryl-CoA ⇌ 7-Methyl-3-oxo-6-octenoyl-CoA + Acetate  (cytosol)
   Genes: A175_RS05775 or WP_000224714.1